One subsystem of reducedModel-iJO-EX_xyl-D(e)-aerobic (zakandrewking/optSwap), a genome-scale metabolic model of Escherichia coli str. K-12 substr. MG1655: 14 reactions and 15 genes.

1. homoserine O-succinyltransferase, EC 2.3.1.46
   L-Homoserine + Succinyl-CoA => CoA + O-Succinyl-L-homoserine  (cytosol)
   Genes: metA [b4013]

2. O-succinylhomoserine lyase (L-cysteine), EC 2.5.1.48
   L-Cysteine + O-Succinyl-L-homoserine => L-Cystathionine + H+ + Succinate  (cytosol)
   Genes: metB [b3939]

3. cystathionine b-lyase, EC 4.4.1.8
   L-Cystathionine + H2O => L-Homocysteine + Ammonium + Pyruvate  (cytosol)
   Genes: malY [b1622] or metC [b3008]

4. homocysteine S-methyltransferase, EC 2.1.1, 2.1.1.10
   S-Adenosyl-L-methionine + L-Homocysteine => S-Adenosyl-L-homocysteine + H+ + L-Methionine  (cytosol)
   Genes: mmuM [b0261]

5. S-adenosylhomocysteine nucleosidase, EC 3.2.2.9
   S-Adenosyl-L-homocysteine + H2O => Adenine + S-Ribosyl-L-homocysteine  (cytosol)
   Genes: mtn [b0159]

6. S-ribosylhomocysteine cleavage enzyme, EC 4.4.1.21
   S-Ribosyl-L-homocysteine => 4,5-dihydroxy-2,3-pentanedione + L-Homocysteine  (cytosol)
   Genes: luxS [b2687]

7. 4,5-dihydroxy-2,3-pentanedione cyclization (spontaneous)
   4,5-dihydroxy-2,3-pentanedione => (2R,4S)-2-methyl-2,4-dihydroxydihydrofuran-3-one  (cytosol)
   Genes: none (spontaneous)

8. (2R,4S)-2-methyl-2,3,3,4-tetrahydroxytetrahydrofuran synthesis (spontaneous)
   H2O + (2R,4S)-2-methyl-2,4-dihydroxydihydrofuran-3-one => (2R,4S)-2-methyl-2,3,3,4-tetrahydroxytetrahydrofuran  (cytosol)
   Genes: none (spontaneous)

9. methionine synthase, EC 2.1.1.13
   5-Methyltetrahydrofolate + L-Homocysteine => H+ + L-Methionine + 5,6,7,8-Tetrahydrofolate  (cytosol)
   Genes: metH [b4019] or metE [b3829]

10. methionine adenosyltransferase, EC 2.5.1.6
   ATP + H2O + L-Methionine => S-Adenosyl-L-methionine + Phosphate + Diphosphate  (cytosol)
   Genes: metK [b2942]

11. methionine oxidation (spontaneous)
   Hydrogen peroxide + L-Methionine => H2O + L-Methionine Sulfoxide  (cytosol)
   Genes: none (spontaneous)

12. L-methionine-S-oxide reductase, EC 1.8.4.13, 1.8.4.14
   L-Methionine Sulfoxide + Reduced thioredoxin => H2O + L-Methionine + Oxidized thioredoxin  (cytosol)
   Genes: (msrA [b4219] and trxC [b2582]) or (msrA [b4219] and trxA [b3781]) or (bisC [b3551] and trxC [b2582]) or (bisC [b3551] and trxA [b3781])

13. methionine oxidation 2 (spontaneous)
   Hydrogen peroxide + L-Methionine => H2O + L-methionine-R-sulfoxide  (cytosol)
   Genes: none (spontaneous)

14. L-methionine-R-sulfoxide reductase, EC 1.8.4.14
   L-methionine-R-sulfoxide + Reduced thioredoxin => H2O + L-Methionine + Oxidized thioredoxin  (cytosol)
   Genes: (msrB [b1778] and trxC [b2582]) or (msrB [b1778] and trxA [b3781])

Genes: mtn, malY, metC, mmuM, metA, metK, metH, metE, msrA, trxC, trxA, bisC, msrB, luxS, metB

Subsystem: Methionine Metabolism